Arginine and proline metabolism in Cellulomonas fimi ATCC 484
Subsystem of KBase model GCF_000212695.1, a genome-scale metabolic model of Cellulomonas fimi ATCC 484. It holds 19 reactions and 15 genes.
The model file names no subsystems; reactions are grouped by the subsystem or pathway that their identifiers have in BiGG, VMH, KEGG or MetaCyc, so a group may be only a fragment of its pathway.

1. L-Arginine iminohydrolase, EC 3.5.3.6
   H2O + L-Arginine => NH3 + Citrulline  (cytosol)
   Genes: CELF_RS10525

2. Proline dehydrogenase, EC 1.5.99.8
   FAD + L-Proline <=> FADH2 + 1-Pyrroline-5-carboxylate  (cytosol)
   Genes: CELF_RS06455

3. L-Proline:NADP+ 5-oxidoreductase, EC 1.5.1.2
   NADP + L-Proline <=> NADPH + 2 H+ + 1-Pyrroline-5-carboxylate  (cytosol)
   Genes: CELF_RS04375

4. L-Proline:NAD+ 5-oxidoreductase, EC 1.5.1.2
   NAD + L-Proline <=> NADH + 2 H+ + 1-Pyrroline-5-carboxylate  (cytosol)
   Genes: CELF_RS04375

5. N2-Acetyl-L-ornithine:2-oxoglutarate aminotransferase, EC 2.6.1.11
   2-Oxoglutarate + N-Acetylornithine <=> L-Glutamate + 2-Acetamido-5-oxopentanoate  (cytosol)
   Genes: CELF_RS08370

6. ATP:L-glutamate 5-phosphotransferase, EC 2.7.2.11
   ATP + L-Glutamate <=> ADP + L-Glutamyl 5-phosphate  (cytosol)
   Genes: CELF_RS12225

7. L-glutamate-5-semialdehyde:NADP+ 5-oxidoreductase (phosphorylating), EC 1.2.1.41
   NADPH + H+ + L-Glutamyl 5-phosphate => NADP + Phosphate + L-Glutamate5-semialdehyde  (cytosol)
   Genes: CELF_RS12180

8. L-glutamate 5-semialdehyde dehydratase (spontaneous)
   L-Glutamate5-semialdehyde => H2O + H+ + 1-Pyrroline-5-carboxylate  (cytosol)

9. L-Ornithine:2-oxo-acid aminotransferase, EC 2.6.1.13
   2-Oxoglutarate + Ornithine <=> L-Glutamate + L-Glutamate5-semialdehyde  (cytosol)
   Genes: CELF_RS03715

10. N2-Acetyl-L-ornithine:L-glutamate N-acetyltransferase, EC 2.3.1.35
   L-Glutamate + N-Acetylornithine <=> Ornithine + N-Acetyl-L-glutamate  (cytosol)
   Genes: CELF_RS08360

11. Carbamoyl-phosphate:L-ornithine carbamoyltransferase, EC 2.1.3.3
   Ornithine + Carbamoylphosphate => Phosphate + H+ + Citrulline  (cytosol)
   Genes: CELF_RS08375

12. L-ornithine carboxy-lyase (putrescine-forming), EC 4.1.1.17
   Ornithine + H+ => CO2 + Putrescine  (cytosol)

13. ATP:N-acetyl-L-glutamate 5-phosphotransferase, EC 2.7.2.8
   ATP + N-Acetyl-L-glutamate <=> ADP + n-acetylglutamyl-phosphate  (cytosol)
   Genes: CELF_RS08365

14. N-acetyl-L-glutamate-5-semialdehyde:NADP+ 5-oxidoreductase (phosphrylating), EC 1.2.1.38
   NADPH + H+ + n-acetylglutamyl-phosphate => NADP + Phosphate + 2-Acetamido-5-oxopentanoate  (cytosol)
   Genes: CELF_RS08355

15. L-Glutamate 5-semialdehyde:NAD+ oxidoreductase, EC 1.2.1.88, 1.5.1.12
   H2O + NAD + L-Glutamate5-semialdehyde => NADH + L-Glutamate + 2 H+  (cytosol)
   Genes: CELF_RS06455

16. trans-4-Hydroxy-L-proline:(acceptor) oxidoreductase, EC 1.5.-.-
   FAD + trans-4-Hydroxy-L-proline <=> FADH2 + 3-Hydroxy-L-1-pyrroline-5-carboxylate  (cytosol)
   Genes: CELF_RS06455

17. 4-Aminobutyraldehyde:NAD+ oxidoreductase, EC 1.2.1.3
   H2O + NADP + 4-Aminobutanal => NADPH + 2 H+ + GABA  (cytosol)
   Genes: CELF_RS01405 and CELF_RS05460

18. 4-aminobutanal:NAD+ 1-oxidoreductase, EC 1.2.1.-, 1.2.1.19, 1.2.1.3
   H2O + NAD + 4-Aminobutanal => NADH + 2 H+ + GABA  (cytosol)
   Genes: CELF_RS01405 and CELF_RS05460

19. Urea-1-carboxylate amidohydrolase, EC 3.5.1.54
   H2O + 3 H+ + Allophanate => 2 CO2 + 2 NH3  (cytosol)
   Genes: CELF_RS04260 and CELF_RS04265

Genes: CELF_RS12225, CELF_RS08360, CELF_RS10525, CELF_RS06455, CELF_RS08370, CELF_RS08365, CELF_RS04375, CELF_RS01405, CELF_RS05460, CELF_RS12180, CELF_RS03715, CELF_RS08355, CELF_RS04260, CELF_RS04265, CELF_RS08375